BIFIDOSHUNT2 in an organism or community that the file does not name
Subsystem of Rectum.out.p_ctg.gfa.seq.fa.len.linear.fa.bin.1271 (ParkinsonLab/ChickenGIT_modeling), a genome-scale metabolic model of an organism or community that the file does not name. It holds 21 reactions and 11 genes.

1. ATP:acetate phosphotransferase, EC 2.7.2.1
   ATP + Acetate ⇌ ADP + Acetylphosphate  (cytosol)
   Genes: sequence_1_271732_272904 or sequence_1_273018_274205 or sequence_1_274217_275407
   KEGG R00315; MetaNetX MNXR95269

2. 2-phospho-D-glycerate hydro-lyase (phosphoenolpyruvate-forming), EC 4.2.1.11
   2-Phospho-D-glycerate ⇌ H2O + Phosphoenolpyruvate  (cytosol)
   Genes: sequence_1_155386_156660 or sequence_1_882749_881484
   KEGG R00658; MetaNetX MNXR97932

3. ATP:pyruvate 2-O-phosphotransferase, EC 2.7.1.40
   H+ + ADP + Phosphoenolpyruvate → ATP + Pyruvate  (cytosol)
   Genes: sequence_1_243836_245200
   KEGG R00200; MetaNetX MNXR103371

4. (S)-Lactate:NAD+ oxidoreductase, EC 1.1.1.27
   NAD + L-Lactate ⇌ H+ + Pyruvate + NADH  (cytosol)
   Genes: sequence_1_327876_326965
   KEGG R00703; MetaNetX MNXR101040

5. GTP:pyruvate 2-O-phosphotransferase, EC 2.7.1.40
   H+ + Phosphoenolpyruvate + GDP → Pyruvate + GTP  (cytosol)
   Genes: sequence_1_243836_245200
   KEGG R00430; MetaNetX MNXR100460

6. CTP:pyruvate 2-O-phosphotransferase, EC 2.7.1.40
   H+ + Phosphoenolpyruvate + CDP → Pyruvate + CTP  (cytosol)
   Genes: sequence_1_243836_245200
   KEGG R00572; MetaNetX MNXR103373

7. UTP:pyruvate 2-O-phosphotransferase, EC 2.7.1.40
   H+ + UDP + Phosphoenolpyruvate → Pyruvate + UTP  (cytosol)
   Genes: sequence_1_243836_245200
   KEGG R00659; MetaNetX MNXR103372

8. ITP:pyruvate 2-O-phosphotransferase, EC 2.7.1.40
   H+ + Phosphoenolpyruvate + IDP → Pyruvate + ITP  (cytosol)
   Genes: sequence_1_243836_245200
   KEGG R00724; MetaNetX MNXR103374

9. dATP:pyruvate 2-O-phosphotransferase, EC 2.7.1.40
   H+ + Phosphoenolpyruvate + dADP → Pyruvate + dATP  (cytosol)
   Genes: sequence_1_243836_245200
   KEGG R01138; MetaNetX MNXR97145

10. dGTP:pyruvate 2-O-phosphotransferase, EC 2.7.1.40
   H+ + Phosphoenolpyruvate + dGDP → Pyruvate + dGTP  (cytosol)
   Genes: sequence_1_243836_245200
   KEGG R01858; MetaNetX MNXR95613

11. NTP:pyruvate O2-phosphotransferase, EC 2.7.1.40
   H+ + Phosphoenolpyruvate + NDP → Pyruvate + NTP  (cytosol)
   Genes: sequence_1_243836_245200
   KEGG R02320; MetaNetX MNXR107441

12. D-glucose-6-phosphate aldose-ketose-isomerase, EC 5.3.1.9
   D-glucose-6-phosphate ⇌ D-fructose-6-phosphate  (cytosol)
   Genes: sequence_1_753033_751744
   KEGG R00771; MetaNetX MNXR106678

13. beta-D-Glucose 6-phosphate ketol-isomerase, EC 5.3.1.9
   beta-D-Glucose 6-phosphate ⇌ D-fructose-6-phosphate  (cytosol)
   Genes: sequence_1_753033_751744

14. D-Glyceraldehyde-3-phosphate:NAD+ oxidoreductase(phosphorylating), EC 1.2.1.12
   Phosphate + NAD + Glyceraldehyde3-phosphate ⇌ H+ + NADH + 1,3-Bisphospho-D-glycerate  (cytosol)
   Genes: sequence_1_890531_889560
   KEGG R01061; MetaNetX MNXR100040

15. ATP:3-phospho-D-glycerate 1-phosphotransferase, EC 2.7.2.3
   ATP + 3-Phosphoglycerate ⇌ ADP + 1,3-Bisphospho-D-glycerate  (cytosol)
   Genes: sequence_1_887894_886713
   KEGG R01512; MetaNetX MNXR102538

16. 2,3-bisphospho-D-glycerate 2-phosphohydrolase, EC 5.4.2.11, 3.1.3.13
   H2O + DPG → Phosphate + 2 H+ + 3-Phosphoglycerate  (cytosol)

17. 2-Phospho-D-glycerate 2,3-phosphomutase, EC 5.4.2.12
   2-Phospho-D-glycerate ⇌ 3-Phosphoglycerate  (cytosol)
   Genes: sequence_1_885283_883763
   KEGG R01518; MetaNetX MNXR102547

18. alpha-D-Glucose 6-phosphate ketol-isomerase, EC 5.3.1.9
   D-glucose-6-phosphate ⇌ beta-D-Glucose 6-phosphate  (cytosol)
   Genes: sequence_1_753033_751744

19. 3-Mercaptolactate:NAD+ oxidoreductase, EC 1.1.1.27
   NAD + 3-Mercaptolactate ⇌ H+ + NADH + Mercaptopyruvate  (cytosol)
   Genes: sequence_1_327876_326965
   KEGG R03104; MetaNetX MNXR107949

20. 3-Phospho-D-erythronate hydro-lyase, EC 4.2.1.11
   3-Phospho-D-erythronate ⇌ H2O + Phosphoenol-4-deoxy-3-tetrulosonate  (cytosol)
   Genes: sequence_1_155386_156660 or sequence_1_882749_881484
   KEGG R04206; MetaNetX MNXR108733

21. alpha-D-Glucose 6-phosphate ketol-isomerase, EC 5.3.1.9
   6-O-phosphonato-alpha-D-glucopyranose ⇌ 6-O-phosphonato-beta-D-fructofuranose  (cytosol)
   Genes: sequence_1_753033_751744

Genes: sequence_1_243836_245200, sequence_1_271732_272904, sequence_1_273018_274205, sequence_1_274217_275407, sequence_1_155386_156660, sequence_1_882749_881484, sequence_1_327876_326965, sequence_1_753033_751744, sequence_1_890531_889560, sequence_1_887894_886713, sequence_1_885283_883763